Path2Models BMID000000142744: One carbon pool by folate
Organism: Mesotoga prima MesG1.Ag.4.2
21 reactions and 9 genes.
The model assigns no subsystems; reactions are grouped by the KEGG pathway of their KEGG reaction, so a group may be only a fragment of its pathway. Arrows are two-way because the pipeline did not curate directions.

1. 5,10-methylenetetrahydrofolate,NADPH:dUMP C-methyltransferase (MNXR16754_i), EC 2.1.1.148
   H(+) + (6R)-5,10-methylenetetrahydrofolate + dUMP + NADPH <-> dTMP + NADP(+) + (6S)-5,6,7,8-tetrahydrofolate  (intracellular)
   Genes: thyX [Theba_0527]

2. 5,6,7,8-tetrahydrofolate:NADP+ oxidoreductase (MNXR1561_i), EC 1.5.1.3
   H(+) + dihydrofolate(2-) + NADPH <-> NADP(+) + (6S)-5,6,7,8-tetrahydrofolate  (intracellular)
   Genes: THEBA_RS00240 [Theba_0026]

3. dihydrofolate:NADP+ oxidoreductase (MNXR2269_i), EC 1.5.1.3
   H(+) + NADPH + folate <-> dihydrofolate(2-) + NADP(+)  (intracellular)
   Genes: THEBA_RS00240 [Theba_0026]

4. 5,6,7,8-tetrahydrofolate:NAD+ oxidoreductase (MNXR14705_i), EC 1.5.1.3
   H(+) + NADH(2-) + dihydrofolate(2-) <-> (6S)-5,6,7,8-tetrahydrofolate + NAD(+)  (intracellular)
   Genes: THEBA_RS00240 [Theba_0026]

5. dihydrofolate:NAD+ oxidoreductase (MNXR14999_i), EC 1.5.1.3
   H(+) + NADH(2-) + folate <-> dihydrofolate(2-) + NAD(+)  (intracellular)
   Genes: THEBA_RS00240 [Theba_0026]

6. 5,6,7,8-tetrahydrofolate:NAD+ oxidoreductase (MNXR14706_i), EC 1.5.1.3
   2 H(+) + 2 NADH(2-) + folate <-> (6S)-5,6,7,8-tetrahydrofolate + 2 NAD(+)  (intracellular)
   Genes: THEBA_RS00240 [Theba_0026]

7. 5,10-methylenetetrahydrofolate:NAD+ oxidoreductase (MNXR3643_i), EC 1.5.1.15, 1.5.1.5
   (6R)-5,10-methylenetetrahydrofolate + NAD(+) <-> NADH(2-) + (6R)-5,10-methenyltetrahydrofolate  (intracellular)
   Genes: THEBA_RS04500 [Theba_0884]

8. 5,10-Methenyltetrahydrofolate 5-hydrolase (decyclizing) (MNXR3641_i), EC 3.5.4.9, 6.3.4.3
   H2O + (6R)-5,10-methenyltetrahydrofolate <-> H(+) + 10-formyltetrahydrofolate(2-)  (intracellular)
   Genes: THEBA_RS04500 [Theba_0884]

9. 10-Formyltetrahydrofolate:5'-phosphoribosyl-5-amino-4-imidazolecarboxamide formyltransferase (MNXR588_i), EC 2.1.2.3
   10-formyltetrahydrofolate(2-) + 5-amino-1-(5-phospho-D-ribosyl)imidazole-4-carboxamide(2-) <-> 5-formamido-1-(5-phospho-D-ribosyl)imidazole-4-carboxamide(2-) + (6S)-5,6,7,8-tetrahydrofolate  (intracellular)
   Genes: THEBA_RS00370 [Theba_0050] or THEBA_RS04505 [Theba_0885]

10. 5,10-Methylenetetrahydrofolate:glycine hydroxymethyltransferase (MNXR2619_i), EC 2.1.2.1
   (6R)-5,10-methylenetetrahydrofolate + H2O + glycine <-> L-serine + (6S)-5,6,7,8-tetrahydrofolate  (intracellular)
   Genes: glyA [Theba_0279] or gcvT [Theba_2214]

11. S-aminomethyldihydrolipoylprotein:(6S)-tetrahydrofolate aminomethyltransferase (ammonia-forming) (MNXR55550_i), EC 2.1.2.10
   NH4(+) + dihydrolipoylprotein + (6R)-5,10-methylenetetrahydrofolate <-> (6S)-5,6,7,8-tetrahydrofolate + S(8)-aminomethyldihydrolipoylprotein  (intracellular)
   Genes: gcvT [Theba_2214] or glyA [Theba_0279]

12. 5-Formiminotetrahydrofolate:L-glutamate N-formiminotransferase (MNXR32839_i), EC 2.1.2.5, 4.3.1.4
   L-glutamate + 5-formimidoyltetrahydrofolate(2-) <-> N-formimidoyl-L-glutamate(1-) + (6S)-5,6,7,8-tetrahydrofolate  (intracellular)
   Genes: ftcD [Theba_0352]

13. 5-Formyltetrahydrofolate:L-glutamate N-formiminotransferase (MNXR59457_i), EC 2.1.2.5
   H(+) + N-formyl-L-glutamate(2-) + (6S)-5,6,7,8-tetrahydrofolate <-> L-glutamate + 5-Formyltetrahydrofolate  (intracellular)
   Genes: ftcD [Theba_0352]

14. S-Aminomethyldihydrolipoylprotein:(6S)-tetrahydrofolate aminomethyltransferase (ammonia-forming) (MNXR55428_i), EC 2.1.2.10
   H2O + (6R)-5,10-methenyltetrahydrofolate <-> H(+) + 5-Formyltetrahydrofolate  (intracellular)
   Genes: gcvT [Theba_2214]

15. 10-Formyltetrahydrofolate:L-methionyl-tRNA N-formyltransferase (MNXR55425_i), EC 2.1.2.9
   (6S)-5,6,7,8-tetrahydrofolate + N-formylmethionyl-tRNA(fMet) <-> 10-formyltetrahydrofolate(2-) + Met-tRNA(Met)  (intracellular)
   Genes: fmt [Theba_1542]

16. Formate:tetrahydrofolate ligase (ADP-forming) (MNXR2319_i), EC 3.5.4.9, 6.3.4.3
   ATP + formate + (6S)-5,6,7,8-tetrahydrofolate <-> 10-formyltetrahydrofolate(2-) + ADP + phosphate  (intracellular)
   Genes: THEBA_RS04505 [Theba_0885] or THEBA_RS00370 [Theba_0050]

17. 10-Formyltetrahydrofolate:5'-phosphoribosylglycinamide formyltransferase (MNXR2551_i), EC 2.1.2.2
   H(+) + N(2)-formyl-N(1)-(5-phospho-D-ribosyl)glycinamide(2-) + (6S)-5,6,7,8-tetrahydrofolate <-> 10-formyltetrahydrofolate(2-) + N(1)-(5-phospho-D-ribosyl)glycinamide(1-)  (intracellular)
   Genes: THEBA_RS00370 [Theba_0050] or THEBA_RS04505 [Theba_0885]

18. 5,6,7,8-tetrahydrofolate:NADP+ oxidoreductase (MNXR14707_i), EC 1.5.1.3
   2 H(+) + 2 NADPH + folate <-> 2 NADP(+) + (6S)-5,6,7,8-tetrahydrofolate  (intracellular)
   Genes: THEBA_RS00240 [Theba_0026]

19. 5,10-methylenetetrahydrofolate:NADP+ oxidoreductase (MNXR3642_i), EC 1.5.1.5
   (6R)-5,10-methylenetetrahydrofolate + NADP(+) <-> (6R)-5,10-methenyltetrahydrofolate + NADPH  (intracellular)
   Genes: THEBA_RS04500 [Theba_0884]

20. 5-Formiminotetrahydrofolate:glycine N-formiminotransferase (MNXR6198_i), EC 2.1.2.4
   glycine + 5-formimidoyltetrahydrofolate(2-) <-> N-formimidoylglycine zwitterion + (6S)-5,6,7,8-tetrahydrofolate  (intracellular)
   Genes: ftcD [Theba_0352]

21. 5,10-Methylenetetrahydrofolate:D-alanine 2-hydroxymethyltransferase (MNXR14750_i), EC 2.1.2.7
   D-alanine zwitterion + (6R)-5,10-methylenetetrahydrofolate + H2O <-> 2-methylserine zwitterion + (6S)-5,6,7,8-tetrahydrofolate  (intracellular)
   Genes: glyA [Theba_0279] or gcvT [Theba_2214]

Genes: THEBA_RS00370, THEBA_RS04505, thyX, glyA, gcvT, ftcD, THEBA_RS00240, THEBA_RS04500, fmt